PWY0-163 in Bacillus subtilis subsp. subtilis str. 168
Subsystem of Generated from BioCyc Pathway/Genome Database (Guilouf/Stage_IRISA), a genome-scale metabolic model of Bacillus subtilis subsp. subtilis str. 168. It holds 3 reactions and 1 gene.

reaction | equation | compartment | EC | gene rule | PMID
GTP:uridine 5'-phosphotransferase | uridine + GTP -> H+ + UMP + GDP | CCO-CYTOSOL | 2.7.1.48 | udk [BSU27330] | -
GTP:cytidine 5'-phosphotransferase | cytidine + GTP -> H+ + CMP + GDP | CCO-CYTOSOL | 2.7.1.48 | - | -
Cytosine aminohydrolase | H+ + H2O + cytosine -> ammonium + uracil | CCO-CYTOSOL | 3.5.4.1 | - | -